Cofactor and Prosthetic Group Biosynthesis in an organism or community that the file does not name
Subsystem of SRR9205822.asm1 (Gibbons-Lab/2021_microbiome_course_data), a genome-scale metabolic model of an organism or community that the file does not name. It holds 127 reactions and 107 genes.
The model file names no subsystems; reactions are grouped by the subsystem or pathway that their identifiers have in BiGG, VMH, KEGG or MetaCyc, so a group may be only a fragment of its pathway.

1. 4-amino-4-deoxychorismate synthase (ADCS), EC 2.6.1.85
   Chorismate + L-Glutamine => 4-amino-4-deoxychorismate + L-Glutamate  (cytosol)
   Genes: k141_11_95 or k141_9_255 or k141_9_256 or (k141_11_95 and k141_9_256) or (k141_9_255 and k141_9_256)

2. 4-aminobenzoate synthase (ADCL), EC 4.1.3.38
   4-amino-4-deoxychorismate => 4-Aminobenzoate + H+ + Pyruvate  (cytosol)
   Genes: k141_11_95

3. Dihydropteroate synthase (DHPS2), EC 2.5.1.15
   4-Aminobenzoate + 6-hydroxymethyl-dihydropterin pyrophosphate => Dihydropteroate + Diphosphate  (cytosol)
   Genes: k141_21_192

4. Dihydrofolate synthase (DHFS), EC 6.3.2.12, 6.3.2.17
   ATP + Dihydropteroate + L-Glutamate => ADP + 7,8-Dihydrofolate + H+ + Phosphate  (cytosol)
   Genes: k141_32_123

5. Dihydrofolate reductase (DHFR), EC 1.5.1.3
   7,8-Dihydrofolate + H+ + Nicotinamide adenine dinucleotide phosphate - reduced <=> Nicotinamide adenine dinucleotide phosphate + 5,6,7,8-Tetrahydrofolate  (cytosol)
   Genes: k141_27_13 or k141_63_122 or k141_63_123

6. 1-deoxy-D-xylulose 5-phosphate synthase (DXPS), EC 2.2.1.7
   Glyceraldehyde 3-phosphate + H+ + Pyruvate => CO2 + 1-deoxy-D-xylulose 5-phosphate  (cytosol)
   Genes: k141_68_67 or k141_86_127

7. 1-deoxy-D-xylulose reductoisomerase (DXPRIi), EC 1.1.1.267
   1-deoxy-D-xylulose 5-phosphate + H+ + Nicotinamide adenine dinucleotide phosphate - reduced => 2-C-methyl-D-erythritol 4-phosphate + Nicotinamide adenine dinucleotide phosphate  (cytosol)
   Genes: k141_63_158

8. 2-C-methyl-D-erythritol 4-phosphate cytidylyltransferase (MEPCT), EC 2.7.7.60
   2-C-methyl-D-erythritol 4-phosphate + CTP + H+ => 4-(cytidine 5'-diphospho)-2-C-methyl-D-erythritol + Diphosphate  (cytosol)
   Genes: k141_54_35 or k141_86_12

9. 4-(cytidine 5'-diphospho)-2-C-methyl-D-erythritol kinase (CDPMEK), EC 2.7.1.148
   4-(cytidine 5'-diphospho)-2-C-methyl-D-erythritol + ATP => 2-phospho-4-(cytidine 5'-diphospho)-2-C-methyl-D-erythritol + ADP + H+  (cytosol)
   Genes: k141_9_182

10. 2-C-methyl-D-erythritol 2,4-cyclodiphosphate synthase (MECDPS), EC 4.6.1.12
   2-phospho-4-(cytidine 5'-diphospho)-2-C-methyl-D-erythritol => 2-C-methyl-D-erythritol 2,4-cyclodiphosphate + CMP  (cytosol)
   Genes: k141_86_12

11. 2C-methyl-D-erythritol 2,4 cyclodiphosphate dehydratase (MECDPDH2)
   2-C-methyl-D-erythritol 2,4-cyclodiphosphate + Nicotinamide adenine dinucleotide - reduced => 1-hydroxy-2-methyl-2-(E)-butenyl 4-diphosphate + H2O + Nicotinamide adenine dinucleotide  (cytosol)
   Genes: k141_62_44

12. 1-hydroxy-2-methyl-2-(E)-butenyl 4-diphosphate reductase (dmpp) (DMPPS), EC 1.17.1.2
   1-hydroxy-2-methyl-2-(E)-butenyl 4-diphosphate + H+ + Nicotinamide adenine dinucleotide - reduced => Dimethylallyl diphosphate + H2O + Nicotinamide adenine dinucleotide  (cytosol)
   Genes: k141_40_76 or k141_63_110

13. Dimethylallyltranstransferase (DMATT), EC 2.5.1.1
   Dimethylallyl diphosphate + Isopentenyl diphosphate => Geranyl diphosphate + Diphosphate  (cytosol)
   Genes: k141_26_16 or k141_63_113

14. Geranyltranstransferase (GRTT), EC 2.5.1.10
   Geranyl diphosphate + Isopentenyl diphosphate => Farnesyl diphosphate + Diphosphate  (cytosol)
   Genes: k141_26_16 or k141_63_113 or k141_95_271

15. Octaprenyl pyrophosphate synthase (OCTDPS), EC 2.5.1.90
   Farnesyl diphosphate + 5 Isopentenyl diphosphate => All-trans-Octaprenyl diphosphate + 5 Diphosphate  (cytosol)
   Genes: k141_26_16

16. 1,4-dihydroxy-2-naphthoate octaprenyltransferase (DHNAOT4), EC 2.5.1.74
   1,4-Dihydroxy-2-naphthoate + H+ + All-trans-Octaprenyl diphosphate => 2-Demethylmenaquinol 8 + CO2 + Diphosphate  (cytosol)
   Genes: k141_63_145

17. S-adenosylmethione:2-demthylmenaquinole methyltransferase (menaquinone 8) (AMMQLT8), EC 2.1.1.163
   2-Demethylmenaquinol 8 + S-Adenosyl-L-methionine => S-Adenosyl-L-homocysteine + H+ + Menaquinol 8  (cytosol)
   Genes: k141_68_106

18. Undecaprenyl diphosphate synthase (UDCPDPS), EC 2.5.1.31
   Farnesyl diphosphate + 8 Isopentenyl diphosphate + H+ => 8 Diphosphate + Undecaprenyl diphosphate  (cytosol)
   Genes: k141_95_271 or (k141_26_16 and k141_95_271)

19. 1-hydroxy-2-methyl-2-(E)-butenyl 4-diphosphate reductase (ipdp) (IPDPS), EC 1.17.1.2
   1-hydroxy-2-methyl-2-(E)-butenyl 4-diphosphate + H+ + Nicotinamide adenine dinucleotide - reduced => H2O + Isopentenyl diphosphate + Nicotinamide adenine dinucleotide  (cytosol)
   Genes: k141_40_76 or k141_63_110

20. Pyridoxine 5'-phosphate synthase (PDX5PS)
   1-deoxy-D-xylulose 5-phosphate + Nicotinamide adenine dinucleotide + O-Phospho-4-hydroxy-L-threonine => CO2 + 2 H2O + H+ + Nicotinamide adenine dinucleotide - reduced + Pyridoxine 5'-phosphate + Phosphate  (cytosol)
   Genes: k141_40_41 or k141_54_40 or (k141_40_41 and k141_54_40)

21. Pyridoxine 5'-phosphate oxidase (PDX5POi), EC 1.4.3.5
   O2 + Pyridoxine 5'-phosphate => Hydrogen peroxide + Pyridoxal 5'-phosphate  (cytosol)
   Genes: k141_71_35

22. D-alanine transaminase (ALATA_D2)
   D-Alanine + Pyridoxal 5'-phosphate => Pyridoxamine 5'-phosphate + Pyruvate  (cytosol)
   Genes: k141_11_126

23. Hypothetical enyme (HYPOE), EC 3.1.3.74
   H2O + Pyridoxamine 5'-phosphate => Phosphate + Pyridoxamine  (cytosol)

24. Pyridoxamine kinase (PYDAMK), EC 2.7.1.35
   ATP + Pyridoxamine => ADP + H+ + Pyridoxamine 5'-phosphate  (cytosol)
   Genes: k141_63_257

25. Pyridoxamine 5'-phosphate oxidase (PYAM5PO), EC 1.4.3.5
   H2O + O2 + Pyridoxamine 5'-phosphate => Hydrogen peroxide + Ammonium + Pyridoxal 5'-phosphate  (cytosol)
   Genes: k141_71_35

26. Alanine transaminase (ALATA_L2)
   L-Alanine + Pyridoxal 5'-phosphate => Pyridoxamine 5'-phosphate + Pyruvate  (cytosol)
   Genes: k141_11_126

27. Pyridoxal 5-phosphate phosphatase (PYDXPP), EC 3.1.3.74
   H2O + Pyridoxal 5'-phosphate => Phosphate + Pyridoxal  (cytosol)
   Genes: k141_93_40

28. Pyridoxine 5-phosphate phosphatase (PDXPP), EC 3.1.3.74
   H2O + Pyridoxine 5'-phosphate => Phosphate + Pyridoxine  (cytosol)
   Genes: k141_93_40

29. Pyridoxine kinase (PYDXNK), EC 2.7.1.35
   ATP + Pyridoxine => ADP + H+ + Pyridoxine 5'-phosphate  (cytosol)
   Genes: k141_63_257

30. Thiazole phosphate synthesis (THZPSN)
   ATP + L-Cysteine + 1-deoxy-D-xylulose 5-phosphate + L-Tyrosine => 4-Hydroxy-benzyl alcohol + 4-Methyl-5-(2-phosphoethyl)-thiazole + L-Alanine + AMP + CO2 + H2O + H+ + Diphosphate  (cytosol)
   Genes: k141_21_30 or k141_51_19 or k141_9_147 or k141_9_151 or (k141_21_30 and k141_9_151) or (k141_9_147 and k141_9_150 and k141_9_151) or (k141_54_36 and k141_9_147 and k141_9_150 and k141_9_151) or (k141_9_145 and k141_9_147 and k141_9_150 and k141_9_151)

31. Thiamine-phosphate diphosphorylase (TMPPP), EC 2.5.1.3
   2-Methyl-4-amino-5-hydroxymethylpyrimidine diphosphate + 4-Methyl-5-(2-phosphoethyl)-thiazole + H+ => Diphosphate + Thiamin monophosphate  (cytosol)
   Genes: k141_11_77 or k141_9_146

32. Thiamine-phosphate kinase (TMPK), EC 2.7.4.16
   ATP + Thiamin monophosphate => ADP + Thiamine diphosphate  (cytosol)
   Genes: k141_63_363

33. 2-oxoglutarate decarboxylase (OXGDC2), EC 4.1.1.71
   2-Oxoglutarate + H+ + Thiamine diphosphate => CO2 + Succinate semialdehyde-thiamin diphosphate anion  (cytosol)
   Genes: k141_10_85

34. 2-succinyl-6-hydroxy-2,4-cyclohexadiene 1-carboxylate synthase (SHCHCS2)
   Isochorismate + Succinate semialdehyde-thiamin diphosphate anion => 2-Succinyl-6-hydroxy-2,4-cyclohexadiene-1-carboxylate + Pyruvate + Thiamine diphosphate  (cytosol)
   Genes: k141_10_85

35. O-succinylbenzoate-CoA synthase (SUCBZS), EC 4.2.1.113
   2-Succinyl-6-hydroxy-2,4-cyclohexadiene-1-carboxylate => H2O + O-Succinylbenzoate  (cytosol)

36. O-succinylbenzoate-CoA ligase (SUCBZL), EC 6.2.1.26
   ATP + Coenzyme A + O-Succinylbenzoate => AMP + Diphosphate + O-Succinylbenzoyl-CoA  (cytosol)
   Genes: k141_38_46

37. 1,4-dihydroxy-2-napthoyl-CoA synthase (DHNCOAS)
   H+ + O-Succinylbenzoyl-CoA => 1,4-dihydroxy-2-napthoyl-CoA + H2O  (cytosol)
   Genes: k141_10_87

38. 1,4-dihydroxy-2-napthoyl-CoA thioesterase (DHNCOAT)
   1,4-dihydroxy-2-napthoyl-CoA + H2O => Coenzyme A + 1,4-Dihydroxy-2-naphthoate + H+  (cytosol)
   Genes: k141_10_83

39. Naphthoate synthase (NPHS), EC 4.1.3.36
   O-Succinylbenzoyl-CoA => Coenzyme A + 1,4-Dihydroxy-2-naphthoate  (cytosol)
   Genes: k141_10_87

40. Thiamin pyrophosphatase (TDP), EC 3.6.1.-, 3.6.1.15
   H2O + Thiamine diphosphate => H+ + Phosphate + Thiamin monophosphate  (cytosol)
   Genes: k141_83_50

41. 8-amino-7-oxononanoate synthase (AOXSr), EC 2.3.1.47
   L-Alanine + H+ + Pimeloyl-CoA <=> 8-Amino-7-oxononanoate + CO2 + Coenzyme A  (cytosol)
   Genes: k141_32_137 or k141_71_175 or k141_9_2

42. Adenosylmethionine-8-amino-7-oxononanoate transaminase (AMAOTr), EC 2.6.1.62
   8-Amino-7-oxononanoate + S-Adenosyl-L-methionine <=> S-Adenosyl-4-methylthio-2-oxobutanoate + 7,8-Diaminononanoate  (cytosol)
   Genes: k141_71_176

43. Dethiobiotin synthase (DBTS), EC 6.3.3.3
   ATP + CO2 + 7,8-Diaminononanoate => ADP + Dethiobiotin + 3 H+ + Phosphate  (cytosol)
   Genes: k141_71_173

44. Biotin synthase (ala-L producing) (BTS2)
   L-Cysteine + Dethiobiotin <=> L-Alanine + Biotin + 2 H+  (cytosol)
   Genes: k141_71_176

45. Biotin synthase (BTS3r), EC 2.8.1.6
   Dethiobiotin + 2 Sulfur <=> Biotin + Hydrogen sulfide  (cytosol)
   Genes: k141_71_176

46. Biotin synthase (BTS4), EC 2.8.1.6
   S-Adenosyl-L-methionine + Dethiobiotin + Sulfur => Biotin + 5'-Deoxyadenosine + H+ + L-Methionine  (cytosol)
   Genes: k141_71_176

47. 5'-deoxyadenosine nuclosidase (5DOAN)
   5'-Deoxyadenosine + H2O => 5'-deoxyribose + Adenine  (cytosol)

48. DTBTST
   2 S-Adenosyl-L-methionine + Dethiobiotin + Sulfur => Biotin + 2 5'-Deoxyadenosine + 2 L-Methionine  (cytosol)
   Genes: k141_71_176

49. Glutamyl-tRNA synthetase (GLUTRS), EC 6.1.1.17, 6.1.1.24
   ATP + L-Glutamate + TRNA (Glu) => AMP + L-Glutamyl-tRNA(Glu) + Diphosphate  (cytosol)
   Genes: k141_32_22 or k141_73_62

50. Glutamyl-tRNA reductase (GLUTRR), EC 1.2.1.70
   L-Glutamyl-tRNA(Glu) + H+ + Nicotinamide adenine dinucleotide phosphate - reduced => L-Glutamate 1-semialdehyde + Nicotinamide adenine dinucleotide phosphate + TRNA (Glu)  (cytosol)

51. Glutamate-1-semialdehyde aminotransferase (G1SAT), EC 5.4.3.8
   L-Glutamate 1-semialdehyde <=> 5-Amino-4-oxopentanoate  (cytosol)

52. Porphobilinogen synthase (PPBNGS), EC 4.2.1.24
   2 5-Amino-4-oxopentanoate => 2 H2O + H+ + Porphobilinogen  (cytosol)

53. Hydroxymethylbilane synthase (HMBS), EC 2.5.1.61, 4.3.1.8
   H2O + 4 Porphobilinogen => Hydroxymethylbilane + 4 Ammonium  (cytosol)

54. Uroporphyrinogen-III synthase (UPP3S), EC 4.2.1.75
   Hydroxymethylbilane => H2O + Uroporphyrinogen III  (cytosol)
   Genes: k141_9_98

55. Uroporphyrinogen methyltransferase (UPP3MT), EC 2.1.1.107
   2 S-Adenosyl-L-methionine + Uroporphyrinogen III => 2 S-Adenosyl-L-homocysteine + Dihydrosirohydrochlorin + H+  (cytosol)
   Genes: k141_9_98

56. Sirohydrochlorin dehydrogenase (NAD) (SHCHD2), EC 1.3.1.76
   Dihydrosirohydrochlorin + Nicotinamide adenine dinucleotide => H+ + Nicotinamide adenine dinucleotide - reduced + Sirohydrochlorin  (cytosol)
   Genes: k141_9_98

57. Sirohydrochlorin ferrochelatase (SHCHF), EC 4.99.1.4
   Fe2+ + Sirohydrochlorin => 3 H+ + Siroheme  (cytosol)
   Genes: k141_9_98

58. Uroporphyrinogen decarboxylase (uroporphyrinogen III) (UPPDC1), EC 4.1.1.37
   4 H+ + Uroporphyrinogen III => 4 CO2 + Coproporphyrinogen III  (cytosol)

59. Coproporphyrinogen oxidase (O2 required) (CPPPGO), EC 1.3.3.3
   Coproporphyrinogen III + 2 H+ + O2 => 2 CO2 + 2 H2O + Protoporphyrinogen IX  (cytosol)
   Genes: k141_46_18 or k141_63_11

60. Protoporphyrinogen oxidase (aerobic) (PPPGO), EC 1.3.3.4
   1.5 O2 + Protoporphyrinogen IX => 3 H2O + Protoporphyrin  (cytosol)
   Genes: k141_95_268

61. Ferrochelatase (FCLT), EC 4.99.1.1
   Fe2+ + Protoporphyrin => 2 H+ + Protoheme  (cytosol)
   Genes: k141_11_114

62. Oxygen Independent coproporphyrinogen-III oxidase (CPPPGO2), EC 1.3.98.3, 1.3.99.22
   2 S-Adenosyl-L-methionine + Coproporphyrinogen III => 2 CO2 + 2 5'-Deoxyadenosine + 2 L-Methionine + Protoporphyrinogen IX  (cytosol)
   Genes: k141_46_18 or k141_55_9 or k141_63_11

63. O-Phospho-4-hydroxy-L-threonine:2-oxoglutarate aminotransferase (OHPBAT), EC 2.6.1.52
   L-Glutamate + 2-Oxo-3-hydroxy-4-phosphobutanoate <=> 2-Oxoglutarate + O-Phospho-4-hydroxy-L-threonine  (cytosol)
   Genes: k141_91_14

64. 2-succinyl-5-enolpyruvyl-6-hydroxy-3-cyclohexene-1-carboxylate synthase (SEPHCHCS), EC 2.2.1.9
   2-Oxoglutarate + H+ + Isochorismate => 2-succinyl-5-enolpyruvyl-6-hydroxy-3-cyclohexene-1-carboxylate + CO2  (cytosol)
   Genes: k141_10_85

65. 2-succinyl-6-hydroxy-2,4-cyclohexadiene 1-carboxylate synthase (SHCHCS3), EC 4.2.99.20
   2-succinyl-5-enolpyruvyl-6-hydroxy-3-cyclohexene-1-carboxylate => 2-Succinyl-6-hydroxy-2,4-cyclohexadiene-1-carboxylate + Pyruvate  (cytosol)
   Genes: k141_10_85

66. 4-Hydroxy-L-threonine synthase (4HTHRS), EC 4.2.3.1
   H2O + O-Phospho-4-hydroxy-L-threonine => 4-Hydroxy-L-threonine + Phosphate  (cytosol)
   Genes: k141_95_170

67. 4-Hydroxy-L-threonine kinase (4HTHRK), EC 2.7.1
   4-Hydroxy-L-threonine + ATP => ADP + H+ + O-Phospho-4-hydroxy-L-threonine  (cytosol)

68. Adenosyl cobinamide kinase (ADOCBIK), EC 2.7.1.156
   Adenosyl cobinamide + ATP => Adenosyl cobinamide phosphate + ADP + H+  (cytosol)
   Genes: k141_9_64

69. S-adenosylmethione:2-demethylmenaquinone methyltransferase (AMMQT8_2)
   2-Demethylmenaquinone 8 + S-Adenosyl-L-methionine => S-Adenosyl-L-homocysteine + H+ + Menaquinone 8  (cytosol)
   Genes: k141_68_106

70. L-aspartate oxidase (ASPO4)
   L-Aspartate + Menaquinone 8 => H+ + Iminoaspartate + Menaquinol 8  (cytosol)
   Genes: k141_83_62

71. Quinolinate synthase (QULNS), EC 2.5.1.72
   Dihydroxyacetone phosphate + Iminoaspartate => 2 H2O + Phosphate + Quinolinate  (cytosol)
   Genes: k141_83_51

72. Nicotinate-nucleotide diphosphorylase (carboxylating) (NNDPR), EC 2.4.2.19
   2 H+ + 5-Phospho-alpha-D-ribose 1-diphosphate + Quinolinate => CO2 + Nicotinate D-ribonucleotide + Diphosphate  (cytosol)
   Genes: k141_71_49

73. 4-amino-2-methyl-5-phosphomethylpyrimidine synthetase (AMPMS2)
   5-amino-1-(5-phospho-D-ribosyl)imidazole + H2O + Nicotinamide adenine dinucleotide => 4-Amino-2-methyl-5-phosphomethylpyrimidine + 2 Formate + 3 H+ + Nicotinamide adenine dinucleotide - reduced  (cytosol)
   Genes: k141_9_148

74. Phosphomethylpyrimidine kinase (PMPK), EC 2.7.4.7
   4-Amino-2-methyl-5-phosphomethylpyrimidine + ATP => 2-Methyl-4-amino-5-hydroxymethylpyrimidine diphosphate + ADP  (cytosol)
   Genes: k141_11_77 or k141_63_257

75. Aspartate 1-decarboxylase (ASP1DC), EC 4.1.1.11, 4.1.1.15
   L-Aspartate + H+ => Beta-Alanine + CO2  (cytosol)
   Genes: k141_21_189 or k141_40_107

76. Pantothenate synthase (PANTS), EC 6.3.2.1
   Beta-Alanine + ATP + (R)-Pantoate => AMP + H+ + (R)-Pantothenate + Diphosphate  (cytosol)
   Genes: k141_40_108

77. Pantothenate kinase (PNTK), EC 2.7.1.33
   ATP + (R)-Pantothenate => D-4'-Phosphopantothenate + ADP + H+  (cytosol)

78. Phosphopantothenate-cysteine ligase (PPNCL2), EC 6.3.2.5
   D-4'-Phosphopantothenate + CTP + L-Cysteine => N-((R)-4-Phosphopantothenoyl)-L-cysteine + CMP + H+ + Diphosphate  (cytosol)
   Genes: k141_32_128

79. Phosphopantothenoylcysteine decarboxylase (PPCDC), EC 4.1.1.36
   N-((R)-4-Phosphopantothenoyl)-L-cysteine + H+ => CO2 + Pantetheine 4'-phosphate  (cytosol)
   Genes: k141_32_128

80. Pantetheine-phosphate adenylyltransferase (PTPATi), EC 2.7.7.3
   ATP + H+ + Pantetheine 4'-phosphate => Dephospho-CoA + Diphosphate  (cytosol)
   Genes: k141_83_12

81. Dephospho-CoA kinase (DPCOAK), EC 2.7.1.24
   ATP + Dephospho-CoA => ADP + Coenzyme A + H+  (cytosol)
   Genes: k141_10_9

82. L-aspartate oxidase (ASPO3)
   L-Aspartate + Ubiquinone-8 => H+ + Iminoaspartate + Ubiquinol-8  (cytosol)
   Genes: k141_83_62

83. L-aspartate oxidase (ASPO5), EC 1.5.99
   L-Aspartate + Fumarate => H+ + Iminoaspartate + Succinate  (cytosol)
   Genes: k141_83_62

84. L-aspartate oxidase (ASPO6), EC 1.4.3.16
   L-Aspartate + O2 => Hydrogen peroxide + H+ + Iminoaspartate  (cytosol)
   Genes: k141_83_62

85. 6-carboxyhexanoate-CoA ligase (CHCOAL), EC 6.2.1.14
   ATP + Coenzyme A + Pimelate => AMP + Pimeloyl-CoA + Diphosphate  (cytosol)

86. 3,4-Dihydroxy-2-butanone-4-phosphate synthase (DB4PS), EC 4.1.99.12
   D-Ribulose 5-phosphate => 3,4-dihydroxy-2-butanone 4-phosphate + Formate  (cytosol)
   Genes: k141_95_186 or k141_96_64

87. Riboflavin synthase (RBFSa), EC 2.5.1.78, 2.5.1.9
   4-(1-D-Ribitylamino)-5-aminouracil + 3,4-dihydroxy-2-butanone 4-phosphate => 6,7-Dimethyl-8-(1-D-ribityl)lumazine + 2 H2O + Phosphate  (cytosol)
   Genes: k141_32_15 or k141_40_155 or (k141_32_15 and k141_40_155)

88. Riboflavin synthase (RBFSb), EC 2.5.1.9
   2 6,7-Dimethyl-8-(1-D-ribityl)lumazine => 4-(1-D-Ribitylamino)-5-aminouracil + Riboflavin C17H20N4O6  (cytosol)
   Genes: k141_32_15 or k141_40_155 or (k141_32_15 and k141_40_155)

89. Riboflavin kinase (RBFK), EC 2.7.1.26
   ATP + Riboflavin C17H20N4O6 => ADP + FMN C17H19N4O9P + H+  (cytosol)
   Genes: k141_62_63

90. FMN adenylyltransferase (FMNAT), EC 2.7.7.2
   ATP + FMN C17H19N4O9P + H+ => Flavin adenine dinucleotide oxidized + Diphosphate  (cytosol)
   Genes: k141_62_63

91. FMN reductase (FMNRx2), EC 1.5.1.-, 1.5.1.38, 1.5.1.39
   FMN C17H19N4O9P + H+ + Nicotinamide adenine dinucleotide phosphate - reduced => Reduced FMN + Nicotinamide adenine dinucleotide phosphate  (cytosol)
   Genes: k141_8_44 or k141_9_270

92. 1-Deoxy-D-xylulose kinase (DXYLK), EC 2.7.1
   ATP + 1-deoxy-D-xylulose => ADP + 1-deoxy-D-xylulose 5-phosphate + H+  (cytosol)
   Genes: k141_11_75

93. Erythrose 4-phosphate dehydrogenase (E4PD), EC 1.2.1.72
   D-Erythrose 4-phosphate + H2O + Nicotinamide adenine dinucleotide <=> 4-Phospho-D-erythronate + 2 H+ + Nicotinamide adenine dinucleotide - reduced  (cytosol)
   Genes: k141_40_145

94. Erythronate 4-phosphate (4per) dehydrogenase (PERD), EC 1.1.1.290
   4-Phospho-D-erythronate + Nicotinamide adenine dinucleotide <=> H+ + Nicotinamide adenine dinucleotide - reduced + 2-Oxo-3-hydroxy-4-phosphobutanoate  (cytosol)
   Genes: k141_71_39 or k141_93_20

95. GDP diphosphokinase (GDPDPK), EC 2.7.6.5
   ATP + GDP => AMP + H+ + Guanosine 3',5'-bis(diphosphate)  (cytosol)
   Genes: k141_11_162 or k141_95_36

96. Guanosine-3',5'-bis(diphosphate) 3'-diphosphatase (PPGPPDP), EC 3.1.7.2
   H2O + Guanosine 3',5'-bis(diphosphate) => GDP + Diphosphate  (cytosol)
   Genes: k141_40_71 or k141_95_36

97. Glutathione oxidoreductase (GTHOr), EC 1.8.1.7
   Oxidized glutathione + H+ + Nicotinamide adenine dinucleotide phosphate - reduced <=> 2 Reduced glutathione + Nicotinamide adenine dinucleotide phosphate  (cytosol)
   Genes: k141_71_70 or k141_95_202

98. Glutathione hydralase (periplasmic) (GTHRDHpp), EC 3.4.19.13
   Reduced glutathione + H2O => Cys Gly + L-Glutamate  (periplasm)

99. GTP cyclohydrolase I (GTPCI), EC 3.5.4.16
   GTP + H2O => 2-Amino-4-hydroxy-6-(erythro-1,2,3-trihydroxypropyl)dihydropteridine triphosphate + Formate + H+  (cytosol)
   Genes: k141_54_27

100. Dihydroneopterin triphosphate pyrophosphatase (DNTPPA), EC 3.6.1.67
   2-Amino-4-hydroxy-6-(erythro-1,2,3-trihydroxypropyl)dihydropteridine triphosphate + H2O => Dihydroneopterin monophosphate + H+ + Diphosphate  (cytosol)
   Genes: k141_8_77 or k141_92_1 or k141_92_55

101. Dihydroneopterin monophosphate dephosphorylase (DNMPPA), EC 3.6.1.-
   Dihydroneopterin monophosphate + H2O => Dihydroneopterin + Phosphate  (cytosol)
   Genes: k141_8_77 or k141_92_1

102. Dihydroneopterin aldolase reversible (DHNPA2r), EC 4.1.2.25
   Dihydroneopterin <=> 6-hydroxymethyl dihydropterin + Glycolaldehyde  (cytosol)
   Genes: k141_12_51 or k141_63_29

103. 6-hydroxymethyl-dihydropterin pyrophosphokinase (HPPK2), EC 2.7.6.3
   6-hydroxymethyl dihydropterin + ATP => 6-hydroxymethyl-dihydropterin pyrophosphate + AMP + H+  (cytosol)
   Genes: k141_21_192 or k141_83_86

104. GTP cyclohydrolase II (25drapp) (GTPCII2), EC 3.5.4.25
   GTP + 3 H2O => 2,5-Diamino-6-(ribosylamino)-4-(3H)-pyrimidinone 5'-phosphate + Formate + 2 H+ + Diphosphate  (cytosol)
   Genes: k141_95_186

105. Diaminohydroxyphosphoribosylaminopryrimidine deaminase (25drapp) (DHPPDA2), EC 3.5.4.26
   2,5-Diamino-6-(ribosylamino)-4-(3H)-pyrimidinone 5'-phosphate + H2O + H+ => 5-Amino-6-(5'-phosphoribosylamino)uracil + Ammonium  (cytosol)
   Genes: k141_95_269

106. 5-amino-6-(5-phosphoribosylamino)uracil reductase (APRAUR), EC 1.1.1.193
   5-Amino-6-(5'-phosphoribosylamino)uracil + H+ + Nicotinamide adenine dinucleotide phosphate - reduced => 5-Amino-6-(5'-phosphoribitylamino)uracil + Nicotinamide adenine dinucleotide phosphate  (cytosol)
   Genes: k141_95_269

107. Pyrimidine phosphatase (PMDPHT), EC 3.1.3.-, 3.1.3.104
   5-Amino-6-(5'-phosphoribitylamino)uracil + H2O => 4-(1-D-Ribitylamino)-5-aminouracil + Phosphate  (cytosol)
   Genes: k141_40_123 or (k141_32_15 and k141_40_155)

108. GTP diphosphokinase (GTPDPK), EC 2.7.6.5
   ATP + GTP => AMP + Guanosine 3'-diphosphate 5'-triphosphate + H+  (cytosol)
   Genes: k141_11_162 or k141_95_36

109. Guanosine 3'-diphosphate 5'-triphosphate 3'-diphosphatase (GDPTPDP), EC 3.1.7.2
   Guanosine 3'-diphosphate 5'-triphosphate + H2O => GTP + Diphosphate  (cytosol)
   Genes: k141_40_71 or k141_95_36

110. Hydroxyethylthiazole kinase (HETZK), EC 2.7.1.50
   4-Methyl-5-(2-hydroxyethyl)-thiazole + ATP => 4-Methyl-5-(2-phosphoethyl)-thiazole + ADP + H+  (cytosol)
   Genes: k141_51_19 or k141_54_36 or k141_9_146

111. Hydroxymethylpyrimidine kinase (ATP) (HMPK1), EC 2.7.1.49
   4-Amino-5-hydroxymethyl-2-methylpyrimidine + ATP => 4-Amino-2-methyl-5-phosphomethylpyrimidine + ADP + H+  (cytosol)
   Genes: k141_11_77

112. Isochorismate synthase (ICHORS), EC 5.4.4.2
   Chorismate <=> Isochorismate  (cytosol)
   Genes: k141_10_84 or k141_10_85

113. Lipoate-ATP adenylate transferase (LIPATPT), EC 2.7.7.63, 6.3.1.20
   ATP + Lipoate + H+ => Lipoyl-AMP + Diphosphate  (cytosol)
   Genes: k141_71_191

114. Lipoyl-adenylate protein ligase (LIPAMPL)
   Lipoyl-AMP => AMP + Lipoate (protein bound)  (cytosol)
   Genes: k141_71_191

115. L threonine kinase (LTHRK), EC 2.7.1.177
   ATP + L-Threonine => ADP + H+ + L-Threonine O-3-phosphate  (cytosol)

116. L threonine phosphate decarboxylase (THRPDC), EC 4.1.1.81
   H+ + L-Threonine O-3-phosphate => D-1-Aminopropan-2-ol O-phosphate + CO2  (cytosol)
   Genes: k141_9_69

117. 3-methyl-2-oxobutanoate hydroxymethyltransferase (MOHMT), EC 2.1.2.11
   3-Methyl-2-oxobutanoate + H2O + 5,10-Methylenetetrahydrofolate => 2-Dehydropantoate + 5,6,7,8-Tetrahydrofolate  (cytosol)
   Genes: k141_11_165

118. 2-dehydropantoate 2-reductase (DPR), EC 1.1.1.169
   2-Dehydropantoate + H+ + Nicotinamide adenine dinucleotide phosphate - reduced => Nicotinamide adenine dinucleotide phosphate + (R)-Pantoate  (cytosol)
   Genes: k141_63_100

119. NAD diphosphatase (NADDP), EC 3.6.1.22, 3.6.1.9
   H2O + Nicotinamide adenine dinucleotide => AMP + 2 H+ + NMN  (cytosol)
   Genes: k141_11_72 or k141_71_68 or k141_9_29

120. Nicotinamide-nucleotide adenylyltransferase (NMNAT), EC 2.7.7.1, 2.7.7.18
   ATP + H+ + NMN => Nicotinamide adenine dinucleotide + Diphosphate  (cytosol)
   Genes: k141_63_147

121. Nicotinamide-nucleotide amidase (NMNDA), EC 3.5.1.42
   H2O + NMN => Ammonium + Nicotinate D-ribonucleotide  (cytosol)
   Genes: k141_9_56

122. NAD kinase (NADK), EC 2.7.1.23
   ATP + Nicotinamide adenine dinucleotide => ADP + H+ + Nicotinamide adenine dinucleotide phosphate  (cytosol)
   Genes: k141_54_41

123. NAD nucleosidase (NADN), EC 3.2.2.5, 3.2.2.6, 3.5.1.-
   H2O + Nicotinamide adenine dinucleotide => ADPribose + H+ + Nicotinamide  (cytosol)

124. NAD synthase (nh3) (NADS1), EC 6.3.1.5, 6.3.5.1
   ATP + Deamino-NAD+ + Ammonium => AMP + H+ + Nicotinamide adenine dinucleotide + Diphosphate  (cytosol)
   Genes: k141_12_113

125. Nicotinic acid mononucleotide pyrophosphorylase (NAMNPP), EC 6.3.4.21
   ATP + H2O + Nicotinate + 5-Phospho-alpha-D-ribose 1-diphosphate => ADP + Nicotinate D-ribonucleotide + Phosphate + Diphosphate  (cytosol)
   Genes: k141_63_316

126. Ribosylnicotinamide kinase (RNMK), EC 2.7.1.22
   ATP + N Ribosylnicotinamide => ADP + H+ + NMN  (cytosol)

127. Tyrosine lyase (TYRL), EC 4.1.99.19
   S-Adenosyl-L-methionine + Nicotinamide adenine dinucleotide phosphate - reduced + L-Tyrosine => P-Cresol + 5'-Deoxyadenosine + Dehydroglycine + H+ + L-Methionine + Nicotinamide adenine dinucleotide phosphate  (cytosol)
   Genes: k141_9_147